anteiso-branched-chain fatty acid biosynthesis in an organism or community that the file does not name
Subsystem of Scybalousia_sp900543675_corn_gapFilled_adapted (ParkinsonLab/Chicken_microbiome), a genome-scale metabolic model of an organism or community that the file does not name. It holds 45 reactions and 1 gene.
The model file names no subsystems; reactions are grouped by the subsystem or pathway that their identifiers have in BiGG, VMH, KEGG or MetaCyc, so a group may be only a fragment of its pathway.

1. Butyryl-[acyl-carrier protein]:malonyl-CoA C-acyltransferase(decarboxylating, oxoacyl- and enoyl-reducing) (rxn05322_c0), EC 2.3.1.85, 2.3.1.86
   H+ + NADH + But-2-enoyl-[acyl-carrier protein] → NAD + Butyryl-ACP  (cytosol)
   Genes: k141_481_7961_8797

2. butyryl-[acyl-carrier protein]:malonyl-[acyl-carrier-protein] C-acyltransferase (decarboxylating) (rxn05346_c0), EC 2.3.1.85, 2.3.1.86
   H+ + Butyryl-ACP + Malonyl-acyl-carrierprotein- → CO2 + 3-Oxohexanoyl-[acp] + ACP  (cytosol)
   Genes: k141_481_7961_8797

3. (3R)-3-Hydroxyhexanoyl-[acyl-carrier-protein]:NADP+ oxidoreductase (rxn05337_c0), EC 2.3.1.85, 2.3.1.86
   NADP + D-3-Hydroxyhexanoyl-[acp] ⇌ H+ + NADPH + 3-Oxohexanoyl-[acp]  (cytosol)
   Genes: k141_481_7961_8797

4. Dodecanoyl-[acyl-carrier protein]:malonyl-CoA C-acyltransferase(decarboxylating, oxoacyl- and enoyl-reducing) (rxn05324_c0), EC 2.3.1.85, 2.3.1.86
   H+ + NADH + (2E)-Dodecenoyl-[acp] → NAD + Dodecanoyl-ACP  (cytosol)
   Genes: k141_481_7961_8797

5. dodecanoyl-[acyl-carrier-protein]:malonyl-[acyl-carrier-protein] C-acyltransferase (decarboxylating) (rxn05345_c0), EC 2.3.1.85, 2.3.1.86
   H+ + Dodecanoyl-ACP + Malonyl-acyl-carrierprotein- → CO2 + 3-oxotetradecanoyl-acp + ACP  (cytosol)
   Genes: k141_481_7961_8797

6. (3R)-3-Hydroxytetradecanoyl-[acyl-carrier-protein]:NADP+ oxidoreductase (rxn05342_c0), EC 2.3.1.85, 2.3.1.86
   NADP + HMA ⇌ H+ + NADPH + 3-oxotetradecanoyl-acp  (cytosol)
   Genes: k141_481_7961_8797

7. Dodecanoyl-[acyl-carrier-protein] hydrolase (rxn06556_c0), EC 3.1.2.21
   H2O + Dodecanoyl-ACP → H+ + ACP + ddca  (cytosol)

8. (3R)-3-Hydroxybutanoyl-[acyl-carrier-protein] hydro-lyase (rxn05330_c0), EC 2.3.1.85, 2.3.1.86
   D-3-Hydroxyhexanoyl-[acp] ⇌ H2O + (2E)-Hexenoyl-[acp]  (cytosol)
   Genes: k141_481_7961_8797

9. Hexanoyl-[acyl-carrier protein]:malonyl-CoA C-acyltransferase(decarboxylating, oxoacyl- and enoyl-reducing) (rxn05326_c0), EC 2.3.1.85, 2.3.1.86
   H+ + NADH + (2E)-Hexenoyl-[acp] → NAD + Hexanoyl-ACP  (cytosol)
   Genes: k141_481_7961_8797

10. hexanoyl-[acyl-carrier protein]:malonyl-[acyl-carrier-protein] C-acyltransferase (decarboxylating) (rxn05350_c0), EC 2.3.1.85, 2.3.1.86
   H+ + Hexanoyl-ACP + Malonyl-acyl-carrierprotein- → CO2 + 3-oxooctanoyl-acp + ACP  (cytosol)
   Genes: k141_481_7961_8797

11. (3R)-3-Hydroxyoctanoyl-[acyl-carrier-protein]:NADP+ oxidoreductase (rxn05341_c0), EC 2.3.1.85, 2.3.1.86
   NADP + (R)-3-Hydroxyoctanoyl-[acyl-carrier protein] ⇌ H+ + NADPH + 3-oxooctanoyl-acp  (cytosol)
   Genes: k141_481_7961_8797

12. Hexanoyl-[acyl-carrier protein]:oxoacyl- and enoyl-reducing and thioester-hydrolysing) (rxn05357_c0), EC 2.3.1.86, 2.3.1.85
   H+ + NADPH + (2E)-Hexenoyl-[acp] → NADP + Hexanoyl-ACP  (cytosol)
   Genes: k141_481_7961_8797

13. (3R)-3-Hydroxypalmitoyl-[acyl-carrier-protein] hydro-lyase (rxn05332_c0), EC 2.3.1.85, 2.3.1.86
   R-3-hydroxypalmitoyl-acyl-carrierprotein- ⇌ H2O + (2E)-Hexadecenoyl-[acp]  (cytosol)
   Genes: k141_481_7961_8797

14. Hexadecanoyl-[acyl-carrier protein]:malonyl-CoA C-acyltransferase(decarboxylating, oxoacyl- and enoyl-reducing) (rxn05328_c0), EC 2.3.1.85, 2.3.1.86
   H+ + NADH + (2E)-Hexadecenoyl-[acp] → NAD + hexadecanoyl-acp  (cytosol)
   Genes: k141_481_7961_8797

15. Hexadecanoyl-[acyl-carrier protein:malonyl-CoA C-acyltransferase(decarboxylating, oxoacyl- and enoyl-reducing and thioester-hydrolysing) (rxn05354_c0), EC 2.3.1.86, 2.3.1.85
   H+ + NADPH + (2E)-Hexadecenoyl-[acp] → NADP + hexadecanoyl-acp  (cytosol)
   Genes: k141_481_7961_8797

16. trans hexadecenoyl-[acp] reductase (NADPH, B-specific) (rxn08393_c0), EC 1.3.1.10, 1.3.1.104, 1.3.1.39
   H+ + NADPH + (2E)-Hexadecenoyl-[acp] ⇌ NADP + Palmitoyl-ACP  (cytosol)
   Genes: k141_481_7961_8797

17. (3R)-3-Hydroxybutanoyl-[acyl-carrier-protein] hydro-lyase (rxn05334_c0), EC 2.3.1.85, 2.3.1.86
   (R)-3-Hydroxyoctanoyl-[acyl-carrier protein] → H2O + (2E)-Octenoyl-[acp]  (cytosol)
   Genes: k141_481_7961_8797

18. Octanoyl-[acyl-carrier protein]:malonyl-CoA C-acyltransferase(decarboxylating, oxoacyl- and enoyl-reducing) (rxn05325_c0), EC 2.3.1.85, 2.3.1.86
   H+ + NADH + (2E)-Octenoyl-[acp] → NAD + Octanoyl-ACP  (cytosol)
   Genes: k141_481_7961_8797

19. Octanoyl-[acyl-carrier protein]:malonyl-[acyl-carrier-protein] C-acyltransferase (decarboxylating) (rxn05343_c0), EC 2.3.1.85, 2.3.1.86
   H+ + Octanoyl-ACP + Malonyl-acyl-carrierprotein- → CO2 + 3-oxodecanoyl-acp + ACP  (cytosol)
   Genes: k141_481_7961_8797

20. (3R)-3-Hydroxydecanoyl-[acyl-carrier-protein]:NADP+ oxidoreductase (rxn05338_c0), EC 2.3.1.85, 2.3.1.86
   H+ + NADPH + 3-oxodecanoyl-acp → NADP + (R)-3-Hydroxydecanoyl-[acyl-carrier protein]  (cytosol)
   Genes: k141_481_7961_8797

21. (3R)-3-Hydroxybutanoyl-[acyl-carrier-protein] hydro-lyase (rxn05333_c0), EC 2.3.1.85, 2.3.1.86
   (R)-3-Hydroxydecanoyl-[acyl-carrier protein] ⇌ H2O + (2E)-Decenoyl-[acp]  (cytosol)
   Genes: k141_481_7961_8797

22. Decanoyl-[acyl-carrier protein]:malonyl-CoA C-acyltransferase(decarboxylating, oxoacyl- and enoyl-reducing) (rxn05327_c0), EC 2.3.1.85, 2.3.1.86
   H+ + NADH + (2E)-Decenoyl-[acp] → NAD + Decanoyl-ACP  (cytosol)
   Genes: k141_481_7961_8797

23. Decanoyl-[acyl-carrier protein]:malonyl-[acyl-carrier-protein] C-acyltransferase (decarboxylating) (rxn05348_c0), EC 2.3.1.85, 2.3.1.86
   H+ + Decanoyl-ACP + Malonyl-acyl-carrierprotein- → CO2 + 3-oxododecanoyl-acp + ACP  (cytosol)
   Genes: k141_481_7961_8797

24. (3R)-3-Hydroxydodecanoyl-[acyl-carrier-protein]:NADP+ oxidoreductase (rxn05340_c0), EC 2.3.1.85, 2.3.1.86
   NADP + D-3-Hydroxydodecanoyl-[acp] ⇌ H+ + NADPH + 3-oxododecanoyl-acp  (cytosol)
   Genes: k141_481_7961_8797

25. fatty-acyl-ACP hydrolase (rxn08433_c0), EC 3.1.2.14
   H2O + Decanoyl-ACP → H+ + ACP + Decanoate  (cytosol)

26. Decanoyl-[acyl-carrier protein]:malonyl-CoA C-acyltransferase(decarboxylating, oxoacyl- and enoyl-reducing and thioester-hydrolysing) (rxn05356_c0), EC 2.3.1.86, 2.3.1.85
   H+ + NADPH + (2E)-Decenoyl-[acp] → NADP + Decanoyl-ACP  (cytosol)
   Genes: k141_481_7961_8797

27. fatty-acyl-ACP hydrolase (rxn08438_c0), EC 3.1.2.14
   H2O + Octanoyl-ACP → H+ + ACP + octanoate  (cytosol)

28. Octanoyl-[acyl-carrier protein]:malonyl-CoA C-acyltransferase(decarboxylating, oxoacyl- and enoyl-reducing and thioester-hydrolysing) (rxn05352_c0), EC 2.3.1.86, 2.3.1.85
   H+ + NADPH + (2E)-Octenoyl-[acp] → NADP + Octanoyl-ACP  (cytosol)
   Genes: k141_481_7961_8797

29. (3R)-3-Hydroxypalmitoyl-[acyl-carrier-protein] hydro-lyase (rxn05335_c0), EC 2.3.1.85, 2.3.1.86
   HMA ⇌ H2O + (2E)-Tetradecenoyl-[acp]  (cytosol)
   Genes: k141_481_7961_8797

30. Tetradecanoyl-[acyl-carrier protein]:malonyl-CoA C-acyltransferase(decarboxylating, oxoacyl- and enoyl-reducing) (rxn05323_c0), EC 2.3.1.85, 2.3.1.86
   H+ + NADH + (2E)-Tetradecenoyl-[acp] → NAD + Myristoyl-ACP  (cytosol)
   Genes: k141_481_7961_8797

31. Tetradecanoyl-[acyl-carrier protein]:malonyl-[acyl-carrier-protein] C-acyltransferase (decarboxylating) (rxn05344_c0), EC 2.3.1.85, 2.3.1.86
   H+ + Myristoyl-ACP + Malonyl-acyl-carrierprotein- → CO2 + 3-oxohexadecanoyl-acp + ACP  (cytosol)
   Genes: k141_481_7961_8797

32. (3R)-3-Hydroxypalmitoyl-[acyl-carrier-protein]:NADP+ oxidoreductase (rxn05336_c0), EC 2.3.1.85, 2.3.1.86
   NADP + R-3-hydroxypalmitoyl-acyl-carrierprotein- ⇌ H+ + NADPH + 3-oxohexadecanoyl-acp  (cytosol)
   Genes: k141_481_7961_8797

33. fatty-acyl-ACP hydrolase (rxn08434_c0), EC 3.1.2.14
   H2O + Myristoyl-ACP → H+ + ACP + Myristic acid  (cytosol)

34. Tetradecanoyl-[acyl-carrier protein]:malonyl-CoA C-acyltransferase(decarboxylating, oxoacyl- and enoyl-reducing and thioester-hydrolysing) (rxn05351_c0), EC 2.3.1.86, 2.3.1.85
   H+ + NADPH + (2E)-Tetradecenoyl-[acp] → NADP + Myristoyl-ACP  (cytosol)
   Genes: k141_481_7961_8797

35. (3R)-3-Hydroxybutanoyl-[acyl-carrier protein]:NADP+ oxidoreductase (rxn05339_c0), EC 2.3.1.85, 2.3.1.86
   NADP + (R)-3-Hydroxybutanoyl-[acyl-carrier protein] ⇌ H+ + NADPH + Acetoacetyl-ACP  (cytosol)
   Genes: k141_481_7961_8797

36. Acyl-[acyl-carrier-protein]:malonyl-[acyl-carrier-protein] C-acyltransferase (decarboxylating) (rxn05347_c0), EC 2.3.1.85, 2.3.1.86
   H+ + Malonyl-acyl-carrierprotein- + Acetyl-ACP → CO2 + Acetoacetyl-ACP + ACP  (cytosol)
   Genes: k141_481_7961_8797

37. Butyryl-[acyl-carrier protein]:malonyl-CoA C-acyltransferase(decarboxylating, oxoacyl- and enoyl-reducing and thioester-hydrolysing) (rxn05353_c0), EC 1.3.1.104, 1.3.1.10
   H+ + NADPH + But-2-enoyl-[acyl-carrier protein] → NADP + Butyryl-ACP  (cytosol)
   Genes: k141_481_7961_8797

38. Dodecanoyl-[acyl-carrier protein]: malonyl-CoA C-acyltransferase(decarboxylating, oxoacyl- and enoyl-reducing and thioester-hydrolysing) (rxn05355_c0), EC 2.3.1.86, 2.3.1.85
   H+ + NADPH + (2E)-Dodecenoyl-[acp] → NADP + Dodecanoyl-ACP  (cytosol)
   Genes: k141_481_7961_8797

39. Acyl-[acyl-carrier protein]:NADP+ oxidoreductase (A-specific) (rxn05995_c0), EC 1.3.1.10, 1.3.1.104, 1.3.1.39
   H+ + NADPH + trans-2,3-Dehydroacyl-[acyl-carrier protein] → NADP + Acyl-[acyl-carrier protein]  (cytosol)
   Genes: k141_481_7961_8797

40. enoyl-[acyl-carrier-protein] reductase (NADPH) (n-C12:1) (rxn08387_c0), EC 1.3.1.104, 1.3.1.10
   H+ + NADPH + trans-3-cis-5-dodecenoyl-[acyl-carrier protein] ⇌ NADP + cis-dodec-5-enoyl-[acyl-carrier protein]  (cytosol)
   Genes: k141_481_7961_8797

41. enoyl-[acyl-carrier-protein] reductase (NADPH) (n-C14:1) (rxn08391_c0), EC 1.3.1.104, 1.3.1.10
   H+ + NADPH + trans-3-cis-7-myristoleoyl-[acyl-carrier protein] ⇌ NADP + Tetradecenoyl-ACP  (cytosol)
   Genes: k141_481_7961_8797

42. enoyl-[acyl-carrier-protein] reductase (NADPH) (n-C16:1) (rxn08395_c0), EC 1.3.1.104, 1.3.1.10
   H+ + NADPH + trans-3-cis-9-palmitoleoyl-[acyl-carrier protein] ⇌ NADP + Hexadecenoyl-ACP  (cytosol)
   Genes: k141_481_7961_8797

43. enoyl-[acyl-carrier-protein] reductase (NADPH) (n-C18:1) (rxn08399_c0), EC 1.3.1.104, 1.3.1.10
   H+ + NADPH + trans-3-cis-11-vacceoyl-[acyl-carrier protein] ⇌ NADP + Octadecenoyl-ACP  (cytosol)
   Genes: k141_481_7961_8797

44. fatty-acyl-ACP hydrolase (rxn09456_c0), EC 3.1.2.14
   H2O + Octadecanoyl-ACP → H+ + ACP + ocdca  (cytosol)

45. RXN-9548 (rxn34724_c0), EC 3.1.2.14
   H2O + Stearoyl-[acyl-carrier protein] → H+ + ACP + ocdca  (cytosol)